# Cardiolipin Biosynthesis CL(i-12:0/i-18:0/i-17:0/i-14:0) (SMP0053207, PW054115)

Organism: Homo sapiens
Category: Disease

## Summary
Cardiolipin (CL) is an important component of the inner mitochondrial membrane where it constitutes about 20% of the total lipid composition. It is essential for the optimal function of numerous enzymes that are involved in mitochondrial energy metabolism. (Wikipedia) Cardiolipin biosynthesis occurs mainly in the mitochondria, but there also exists an alternative synthesis route for CDP-diacylglycerol that takes place in the endoplasmic reticulum. This second route may supplement this pathway. All membrane-localized enzymes are coloured dark green in the image. First, dihydroxyacetone phosphate (or glycerone phosphate) from glycolysis is used by the cytosolic enzyme glycerol-3-phosphate dehydrogenase [NAD(+)] to synthesize sn-glycerol 3-phosphate. Second, the mitochondrial outer membrane enzyme glycerol-3-phosphate acyltransferase esterifies an acyl-group to the sn-1 position of sn-glycerol 3-phosphate to form 1-acyl-sn-glycerol 3-phosphate (lysophosphatidic acid or LPA). Third, the enzyme 1-acyl-sn-glycerol-3-phosphate acyltransferase converts LPA into phosphatidic acid (PA or 1,2-diacyl-sn-glycerol 3-phosphate) by esterifying an acyl-group to the sn-2 position of the glycerol backbone. PA is then transferred to the inner mitochondrial membrane to continue cardiolipin synthesis. Fourth, magnesium-dependent phosphatidate cytidylyltransferase catalyzes the conversion of PA into CDP-diacylglycerol. Fifth, CDP-diacylglycerol--glycerol-3-phosphate 3-phosphatidyltransferase synthesizes phosphatidylglycerophosphate (PGP). Sixth, phosphatidylglycerophosphatase and protein-tyrosine phosphatase dephosphorylates PGP to form phosphatidylglycerol (PG). Last, cardiolipin synthase catalyzes the synthesis of cardiolipin by transferring a phosphatidyl group from a second CDP-diacylglycerol to PG. It requires a divalent metal cation cofactor. Newly synthesized cardiolipins undergo remodeling, a process carried out by the enzyme tafazzin. A mutated tafazzin gene disrupts this post-synthetic remodeling and causes Barth syndrome (BTHS), an X-linked human disease (PMID: 16973164). BTHS patients seem to lack acyl specificity and consequently, many potential cardiolipin species can exist (PMID: 16226238).

## Reactions
1. NADH + Dihydroxyacetone phosphate + Hydrogen Ion => NAD + Glycerol 3-phosphate; catalyst: Glycerol-3-phosphate dehydrogenase [NAD(+)], cytoplasmic (GPD1)
2. Isododecanoyl-CoA + Glycerol 3-phosphate => Coenzyme A + LPA(i-12:0/0:0); catalyst: Glycerol-3-phosphate acyltransferase 1, mitochondrial (GPAM)
3. LPA(i-12:0/0:0) + Isooctadecanoyl-CoA => Coenzyme A + PA(i-12:0/i-18:0); catalyst: 1-acyl-sn-glycerol-3-phosphate acyltransferase epsilon (AGPAT5)
4. Cytidine triphosphate + PA(i-12:0/i-18:0) => CDP-DG(i-12:0/i-18:0) + Pyrophosphate; catalyst: Phosphatidate cytidylyltransferase 2 (CDS2); EC 2.7.7.41
5. CDP-DG(i-12:0/i-18:0) + Glycerol 3-phosphate => Cytidine monophosphate + PGP(i-12:0/i-18:0); catalyst: CDP-diacylglycerol--glycerol-3-phosphate 3-phosphatidyltransferase, mitochondrial (PGS1); EC 2.7.8.5
6. Water + PGP(i-12:0/i-18:0) => PG(i-12:0/i-18:0) + Phosphate; catalyst: Phosphatidylglycerophosphatase and protein-tyrosine phosphatase 1 (PTPMT1)
7. CDP-DG(i-17:0/i-14:0) + PG(i-12:0/i-18:0) => Cytidine monophosphate + CL(i-12:0/i-18:0/i-17:0/i-14:0); catalyst: Cardiolipin synthase (CRLS1)

## Linked pathways
Glycolysis via Dihydroxyacetone phosphate

## Proteins
Phosphatidate cytidylyltransferase 2 (CDS2, O95674); Cardiolipin synthase (CRLS1, Q9UJA2); CDP-diacylglycerol--glycerol-3-phosphate 3-phosphatidyltransferase, mitochondrial (PGS1, Q32NB8); Glycerol-3-phosphate acyltransferase 1, mitochondrial (GPAM, Q9HCL2); Glycerol-3-phosphate dehydrogenase [NAD(+)], cytoplasmic (GPD1, P21695); Phosphatidylglycerophosphatase and protein-tyrosine phosphatase 1 (PTPMT1, Q8WUK0); 1-acyl-sn-glycerol-3-phosphate acyltransferase epsilon (AGPAT5, Q9NUQ2)

## Metabolites
CDP-DG(i-12:0/i-18:0); CDP-DG(i-17:0/i-14:0); CL(i-12:0/i-18:0/i-17:0/i-14:0); Coenzyme A; Cytidine monophosphate; Cytidine triphosphate; Dihydroxyacetone phosphate; Glycerol 3-phosphate; Hydrogen Ion; Isododecanoyl-CoA; Isooctadecanoyl-CoA; LPA(i-12:0/0:0); NAD; NADH; PA(i-12:0/i-18:0); PG(i-12:0/i-18:0); PGP(i-12:0/i-18:0); Phosphate; Pyrophosphate; Water

## References
PMID 16678169, PMID 21173190, PMID 22409430, PMID 18238778, PMID 16460752, PMID 24549054, PMID 7772607, PMID 14702039, PMID 17974005